793_or_mb1_mdr_rdr_dp_mb2_lib_bz_fix (JorgeAEP/JorgeEspejel_MasterThesis): Tyrosine metabolism
Organism: an organism or community that the file does not name
6 reactions and 10 genes.
The model file names no subsystems; reactions are grouped by the subsystem or pathway that their identifiers have in BiGG, VMH, KEGG or MetaCyc, so a group may be only a fragment of its pathway.

1. 4 Hydroxyphenylpyruvateoxygen oxidoreductase, EC 1.13.11.27
   3-(4-Hydroxyphenyl)pyruvate + O2 => CO2 + Homogentisate  (cytosol)
   Genes: COIDJP_02636

2. Homogentisateoxygen 1 2 oxidoreductase  decyclizing, EC 1.13.11.5
   Homogentisate + O2 => 4 Maleylacetoacetate + H+  (cytosol)
   Genes: COIDJP_04436

3. Maleylacetoacetate isomerase, EC 5.2.1.2
   4 Maleylacetoacetate => 4 Fumarylacetoacetate  (cytosol)
   Genes: COIDJP_00482 or COIDJP_04434 or COIDJP_05376 or COIDJP_06387

4. Fumarylacetoacetase, EC 3.7.1.2
   4 Fumarylacetoacetate + H2O => Acetoacetate + Fumarate + H+  (cytosol)
   Genes: COIDJP_04435

5. 2-hydroxyhepta-2,4-diene-1,7-dioate isomerase
   2-Hydroxyhepta-2-4-dienedioate <=> 2-Oxohept-3-ene-1,7-dioate  (cytosol)
   Genes: COIDJP_01375 or COIDJP_01376

6. 2-oxo-hept-3-ene-1,7-dioate hydratase, EC 4.2.1.-
   2-Oxohept-3-ene-1,7-dioate + H2O => 2,4-Dihydroxyhept-2-enedioate  (cytosol)
   Genes: COIDJP_01370

Genes: COIDJP_02636, COIDJP_04435, COIDJP_04436, COIDJP_01375, COIDJP_01376, COIDJP_00482, COIDJP_04434, COIDJP_05376, COIDJP_06387, COIDJP_01370